Phenylobacterium-zucineum (paromita98/RECONSTRUCTION-OF-GENOME-SCALE-METABOLIC-MODEL): L-dopa degradation II (bacterial)
Organism: Phenylobacterium zucineum
6 reactions and 1 gene.

- H+ + L-Tryptophan => CO2 + Tryptamine in the cytosol. L-Tryptophan decarboxy-lyase (EC 4.1.1.28, 4.1.1.26, 4.1.1.27), no gene assigned.
- H+ + L-Phenylalanine => CO2 + Phenethylamine in the cytosol. L-phenylalanine carboxy-lyase (phenylethylamine-forming) (EC 4.1.1.28, 4.1.1.26, 4.1.1.27), no gene assigned.
- H+ + L-Tyrosine => CO2 + Tyramine in the cytosol. L-tyrosine carboxy-lyase (tyramine-forming) (EC 4.1.1.28, 4.1.1.25), encoded by NC_011144_1_765950_764532.
- H+ + L-Dopa => CO2 + Dopamine in the cytosol. 3,4-Dihydroxy-L-phenylalanine carboxy-lyase (EC 4.1.1.28, 4.1.1.25), encoded by NC_011144_1_765950_764532.
- H+ + 5-Hydroxy-L-tryptophan => CO2 + Serotonin in the cytosol. 5-Hydroxy-L-tryptophan decarboxy-lyase (EC 4.1.1.28, 4.1.1.26, 4.1.1.27), no gene assigned.
- H+ + 5-Hydroxykynurenine => CO2 + 5-Hydroxykynurenamine in the cytosol. 5-Hydroxykynurenamine decarboxy-lyase (EC 4.1.1.28, 4.1.1.26, 4.1.1.27), no gene assigned.